Alistipes putredinis DSM 17216 (cgj-tang/MAMBO_MCMC_run): Fatty acid synthesis
Organism: Alistipes putredinis DSM 17216
74 reactions and 9 genes.
The model file names no subsystems; reactions are grouped by the subsystem or pathway that their identifiers have in BiGG, VMH, KEGG or MetaCyc, so a group may be only a fragment of its pathway.

1. 10-methyl-undecanoyl-ACPmalonyl-[acyl-carrier-protein] C-acyltransferase (decarboxylating) (3OAS10M11), EC 2.3.1.41
   10-methyl-undecanoyl-ACP + H+ + Malonyl-[acyl-carrier protein] -> 12-methyl-3-oxo-tridecanoyl-ACP + acyl carrier protein + CO2  (cytosol)
   Genes: g.1522.peg.1361 and g.1522.peg.869

2. 12-methyl-3-oxo-tridecanoyl-ACPNADP+ oxidoreductase (3OAR12M13), EC 1.1.1.100
   12-methyl-3-oxo-tridecanoyl-ACP + H+ + NADPH <-> 12-methyl-3-hydroxy-tridecanoyl-ACP + NADP+  (cytosol)
   Genes: g.1522.peg.1369 or g.1522.peg.1064 or g.1522.peg.1056

3. 12-methyl-3-hydroxy-tridecanoyl-ACP hydro-lyase (3HAD12M13), EC 4.2.1.59
   12-methyl-3-hydroxy-tridecanoyl-ACP -> 12-methyl-trans-tridec-2-enoyl-ACP + H2O  (cytosol)
   Genes: g.1522.peg.927

4. 12-methyl-tridecanoyl-ACPmalonyl-[acyl-carrier-protein] C-acyltransferase (decarboxylating) (3OAS12M13), EC 2.3.1.41
   12-methyl-tridecanoyl-ACP + H+ + Malonyl-[acyl-carrier protein] -> 14-methyl-3-oxo-pentadecanoyl-ACP + acyl carrier protein + CO2  (cytosol)
   Genes: g.1522.peg.1361 and g.1522.peg.869

5. 14-methyl-3-oxo-pentadecanoyl-ACPNADP+ oxidoreductase (3OAR14M15), EC 1.1.1.100
   14-methyl-3-oxo-pentadecanoyl-ACP + H+ + NADPH <-> 14-methyl-3-hydroxy-pentadecanoyl-ACP + NADP+  (cytosol)
   Genes: g.1522.peg.1369 or g.1522.peg.1064 or g.1522.peg.1056

6. 14-methyl-3-hydroxy-pentadecanoyl-ACP hydro-lyase (3HAD14M15), EC 4.2.1.59
   14-methyl-3-hydroxy-pentadecanoyl-ACP -> 14-methyl-trans-pentadec-2-enoyl-ACP + H2O  (cytosol)
   Genes: g.1522.peg.927

7. 2-methylpropionyl-ACPmalonyl-[acyl-carrier-protein] C-acyltransferase (decarboxylating) (3OAS2M3), EC 2.3.1.41
   2-methylpropionyl-ACP,isobutyryl-ACP + H+ + Malonyl-[acyl-carrier protein] -> 4-methyl-3-oxo-pentanoyl-ACP + acyl carrier protein + CO2  (cytosol)
   Genes: g.1522.peg.1361 and g.1522.peg.869

8. 4-methyl-3-oxo-pentanoyl-ACPNADP+ oxidoreductase (3OAR4M5), EC 1.1.1.100
   4-methyl-3-oxo-pentanoyl-ACP + H+ + NADPH <-> 4-methyl-3-hydroxy-pentanoyl-ACP + NADP+  (cytosol)
   Genes: g.1522.peg.1369 or g.1522.peg.1064 or g.1522.peg.1056

9. 4-methyl-3-hydroxy-pentanoyl-ACP hydro-lyase (3HAD4M5), EC 4.2.1.59
   4-methyl-3-hydroxy-pentanoyl-ACP -> 4-methyl-trans-pent-2-enoyl-ACP + H2O  (cytosol)
   Genes: g.1522.peg.927

10. 3-methylbutanoyl-ACPmalonyl-[acyl-carrier-protein] C-acyltransferase (decarboxylating) (3OAS3M4), EC 2.3.1.41
   3-methylbutanoyl-ACP,isovaleryl-ACP + H+ + Malonyl-[acyl-carrier protein] -> 5-methyl-3-oxo-hexanoyl-ACP + acyl carrier protein + CO2  (cytosol)
   Genes: g.1522.peg.1361 and g.1522.peg.869

11. 5-methyl-3-oxo-hexanoyl-ACPNADP+ oxidoreductase (3OAR5M6), EC 1.1.1.100
   5-methyl-3-oxo-hexanoyl-ACP + H+ + NADPH <-> 5-methyl-3-hydroxy-hexanoyl-ACP + NADP+  (cytosol)
   Genes: g.1522.peg.1369 or g.1522.peg.1064 or g.1522.peg.1056

12. 5-methyl-3-hydroxy-hexanoyl-ACP hydro-lyase (3HAD5M6), EC 4.2.1.59
   5-methyl-3-hydroxy-hexanoyl-ACP -> 5-methyl-trans-hex-2-enoyl-ACP + H2O  (cytosol)
   Genes: g.1522.peg.927

13. 5-methyl-trans-hex-2-enoyl-ACPNAD+ oxidoreductase (A-specific) (EAR5M6x), EC 1.3.1.9
   5-methyl-trans-hex-2-enoyl-ACP + H+ + NADH -> 5-methyl-hexanoyl-ACP + NAD+  (cytosol)

14. 5-methyl-hexanoyl-ACPmalonyl-[acyl-carrier-protein] C-acyltransferase (decarboxylating) (3OAS5M6), EC 2.3.1.41
   5-methyl-hexanoyl-ACP + H+ + Malonyl-[acyl-carrier protein] -> 7-methyl-3-oxo-octanoyl-ACP + acyl carrier protein + CO2  (cytosol)
   Genes: g.1522.peg.1361 and g.1522.peg.869

15. 7-methyl-3-oxo-octanoyl-ACPNADP+ oxidoreductase (3OAR7M8), EC 1.1.1.100
   7-methyl-3-oxo-octanoyl-ACP + H+ + NADPH <-> 7-methyl-3-hydroxy-octanoyl-ACP + NADP+  (cytosol)
   Genes: g.1522.peg.1369 or g.1522.peg.1064 or g.1522.peg.1056

16. 7-methyl-3-hydroxy-octanoyl-ACP hydro-lyase (3HAD7M8), EC 4.2.1.59
   7-methyl-3-hydroxy-octanoyl-ACP -> 7-methyl-trans-oct-2-enoyl-ACP + H2O  (cytosol)
   Genes: g.1522.peg.927

17. 7-methyl-trans-oct-2-enoyl-ACPNAD+ oxidoreductase (A-specific) (EAR7M8x), EC 1.3.1.9
   7-methyl-trans-oct-2-enoyl-ACP + H+ + NADH -> 7-methyl-octanoyl-ACP + NAD+  (cytosol)

18. 7-methyl-octanoyl-ACPmalonyl-[acyl-carrier-protein] C-acyltransferase (decarboxylating) (3OAS7M8), EC 2.3.1.41
   7-methyl-octanoyl-ACP + H+ + Malonyl-[acyl-carrier protein] -> 9-methyl-3-oxo-decanoyl-ACP + acyl carrier protein + CO2  (cytosol)
   Genes: g.1522.peg.1361 and g.1522.peg.869

19. 9-methyl-3-oxo-decanoyl-ACPNADP+ oxidoreductase (3OAR9M10), EC 1.1.1.100
   9-methyl-3-oxo-decanoyl-ACP + H+ + NADPH <-> 9-methyl-3-hydroxy-decanoyl-ACP + NADP+  (cytosol)
   Genes: g.1522.peg.1369 or g.1522.peg.1064 or g.1522.peg.1056

20. 9-methyl-3-hydroxy-decanoyl-ACP hydro-lyase (3HAD9M10), EC 4.2.1.59
   9-methyl-3-hydroxy-decanoyl-ACP -> 9-methyl-trans-dec-2-enoyl-ACP + H2O  (cytosol)
   Genes: g.1522.peg.927

21. 9mtdec2eACP[c][e]:nad[c]P+ oxidoreductase (A-specific (EAR9M10), EC 1.3.1.10
   9-methyl-trans-dec-2-enoyl-ACP + H+ + NADPH -> 9-methyl-decanoyl-ACP + NADP+  (cytosol)

22. 9-methyl-decanoyl-ACPmalonyl-[acyl-carrier-protein] C-acyltransferase (decarboxylating) (3OAS9M10), EC 2.3.1.41
   9-methyl-decanoyl-ACP + H+ + Malonyl-[acyl-carrier protein] -> 11-methyl-3-oxo-dodecanoyl-ACP + acyl carrier protein + CO2  (cytosol)
   Genes: g.1522.peg.1361 and g.1522.peg.869

23. 11-methyl-3-oxo-dodecanoyl-ACPNADP+ oxidoreductase (3OAR11M12), EC 1.1.1.100
   11-methyl-3-oxo-dodecanoyl-ACP + H+ + NADPH <-> 11-methyl-3-hydroxy-dodecanoyl-ACP + NADP+  (cytosol)
   Genes: g.1522.peg.1369 or g.1522.peg.1064 or g.1522.peg.1056

24. 11-methyl-3-hydroxy-dodecanoyl-ACP hydro-lyase (3HAD11M12), EC 4.2.1.59
   11-methyl-3-hydroxy-dodecanoyl-ACP -> 11-methyl-trans-dodec-2-enoyl-ACP + H2O  (cytosol)
   Genes: g.1522.peg.927

25. 11-methyl-trans-dodec-2-enoyl-ACPNAD+ oxidoreductase (A-specific) (EAR11M12x), EC 1.3.1.9
   11-methyl-trans-dodec-2-enoyl-ACP + H+ + NADH -> 11-methyl-dodecanoyl-ACP + NAD+  (cytosol)

26. 11-methyl-dodecanoyl-ACPmalonyl-[acyl-carrier-protein] C-acyltransferase (decarboxylating) (3OAS11M12), EC 2.3.1.41
   11-methyl-dodecanoyl-ACP + H+ + Malonyl-[acyl-carrier protein] -> 13-methyl-3-oxo-tetra-decanoyl-ACP + acyl carrier protein + CO2  (cytosol)
   Genes: g.1522.peg.1361 and g.1522.peg.869

27. 13-methyl-3-oxo-tetra-decanoyl-ACPNADP+ oxidoreductase (3OAR13M14), EC 1.1.1.100
   13-methyl-3-oxo-tetra-decanoyl-ACP + H+ + NADPH <-> 13-methyl-3-hydroxy-tetra-decanoyl-ACP + NADP+  (cytosol)
   Genes: g.1522.peg.1369 or g.1522.peg.1064 or g.1522.peg.1056

28. 13-methyl-3-hydroxy-tetra-decanoyl-ACP hydro-lyase (3HAD13M14), EC 4.2.1.59
   13-methyl-3-hydroxy-tetra-decanoyl-ACP -> 13-methyl-trans-tetra-dec-2-enoyl-ACP + H2O  (cytosol)
   Genes: g.1522.peg.927

29. 13-methyl-trans-tetra-dec-2-enoyl-ACPNAD+ oxidoreductase (A-specific) (EAR13M14x), EC 1.3.1.9
   13-methyl-trans-tetra-dec-2-enoyl-ACP + H+ + NADH -> 13-methyl-tetra-decanoyl-ACP + NAD+  (cytosol)

30. 13-methyl-tetra-decanoyl-ACPmalonyl-[acyl-carrier-protein] C-acyltransferase (decarboxylating) (3OAS13M14), EC 2.3.1.41
   13-methyl-tetra-decanoyl-ACP + H+ + Malonyl-[acyl-carrier protein] -> 15-methyl-3-oxo-hexa-decanoyl-ACP + acyl carrier protein + CO2  (cytosol)
   Genes: g.1522.peg.1361 and g.1522.peg.869

31. 15-methyl-3-oxo-hexa-decanoyl-ACPNADP+ oxidoreductase (3OAR15M16), EC 1.1.1.100
   15-methyl-3-oxo-hexa-decanoyl-ACP + H+ + NADPH <-> 15-methyl-3-hydroxy-hexa-decanoyl-ACP + NADP+  (cytosol)
   Genes: g.1522.peg.1369 or g.1522.peg.1064 or g.1522.peg.1056

32. 15-methyl-3-hydroxy-hexa-decanoyl-ACP hydro-lyase (3HAD15M16), EC 4.2.1.59
   15-methyl-3-hydroxy-hexa-decanoyl-ACP -> 15-methyl-trans-hexa-dec-2-enoyl-ACP + H2O  (cytosol)
   Genes: g.1522.peg.927

33. 15-methyl-trans-hexa-dec-2-enoyl-ACPNAD+ oxidoreductase (A-specific) (EAR15M16x), EC 1.3.1.9
   15-methyl-trans-hexa-dec-2-enoyl-ACP + H+ + NADH -> 15-methyl-hexa-decanoyl-ACP + NAD+  (cytosol)

34. 4-methyl-3-oxo-hexanoyl-ACPmalonyl-[acyl-carrier-protein] C-acyltransferase (decarboxylating) (3OAS4M3O6), EC 2.3.1.41
   2-methylbutanoyl-ACP,2-methylbutyryl-ACP + H+ + Malonyl-[acyl-carrier protein] -> 4-methyl-3-oxo-hexanoyl-ACP + acyl carrier protein + CO2  (cytosol)
   Genes: g.1522.peg.1361 and g.1522.peg.869

35. 4-methyl-3-oxo-hexanoyl-ACPNADP+ oxidoreductase (3OAR4M6), EC 1.1.1.100
   4-methyl-3-oxo-hexanoyl-ACP + H+ + NADPH <-> 4-methyl-3-hydroxy-hexanoyl-ACP + NADP+  (cytosol)
   Genes: g.1522.peg.1369 or g.1522.peg.1064 or g.1522.peg.1056

36. 4-methyl-3-hydroxy-hexanoyl-ACP hydro-lyase (3HAD4M6), EC 4.2.1.59
   4-methyl-3-hydroxy-hexanoyl-ACP -> 4-methyl-trans-hex-2-enoyl-ACP + H2O  (cytosol)
   Genes: g.1522.peg.927

37. 4-methyl-trans-hex-2-enoyl-ACPNAD+ oxidoreductase (A-specific) (EAR4M6x), EC 1.3.1.9
   4-methyl-trans-hex-2-enoyl-ACP + H+ + NADH -> 4-methyl-hexanoyl-ACP + NAD+  (cytosol)

38. 4-methyl-hexanoyl-ACPmalonyl-[acyl-carrier-protein] C-acyltransferase (decarboxylating) (3OAS4M6), EC 2.3.1.41
   4-methyl-hexanoyl-ACP + H+ + Malonyl-[acyl-carrier protein] -> 6-methyl-3-oxo-octanoyl-ACP + acyl carrier protein + CO2  (cytosol)
   Genes: g.1522.peg.1361 and g.1522.peg.869

39. 6-methyl-3-oxo-octanoyl-ACPNADP+ oxidoreductase (3OAR6M8), EC 1.1.1.100
   6-methyl-3-oxo-octanoyl-ACP + H+ + NADPH <-> 6-methyl-3-hydroxy-octanoyl-ACP + NADP+  (cytosol)
   Genes: g.1522.peg.1369 or g.1522.peg.1064 or g.1522.peg.1056

40. 6-methyl-3-hydroxy-octanoyl-ACP hydro-lyase (3HAD6M8), EC 4.2.1.59
   6-methyl-3-hydroxy-octanoyl-ACP -> 6-methyl-trans-oct-2-enoyl-ACP + H2O  (cytosol)
   Genes: g.1522.peg.927

41. 6mtoct2eACP[c][e]:nad[c]P+ oxidoreductase (A-specific) (EAR6M8), EC 1.3.1.10
   6-methyl-trans-oct-2-enoyl-ACP + H+ + NADPH -> 6-methyl-octanoyl-ACP + NADP+  (cytosol)

42. 6-methyl-octanoyl-ACPmalonyl-[acyl-carrier-protein] C-acyltransferase (decarboxylating) (3OAS6M8), EC 2.3.1.41
   6-methyl-octanoyl-ACP + H+ + Malonyl-[acyl-carrier protein] -> 8-methyl-3-oxo-decanoyl-ACP + acyl carrier protein + CO2  (cytosol)
   Genes: g.1522.peg.1361 and g.1522.peg.869

43. 8-methyl-3-oxo-decanoyl-ACPNADP+ oxidoreductase (3OAR8M10), EC 1.1.1.100
   8-methyl-3-oxo-decanoyl-ACP + H+ + NADPH <-> 8-methyl-3-hydroxy-decanoyl-ACP + NADP+  (cytosol)
   Genes: g.1522.peg.1369 or g.1522.peg.1064 or g.1522.peg.1056

44. 8-methyl-3-hydroxy-decanoyl-ACP hydro-lyase (3HAD8M10), EC 4.2.1.59
   8-methyl-3-hydroxy-decanoyl-ACP -> 8-methyl-trans-dec-2-enoyl-ACP + H2O  (cytosol)
   Genes: g.1522.peg.927

45. 8-methyl-trans-dec-2-enoyl-ACPNAD+ oxidoreductase (A-specific) (EAR8M10x), EC 1.3.1.9
   8-methyl-trans-dec-2-enoyl-ACP + H+ + NADH -> 8-methyl-decanoyl-ACP + NAD+  (cytosol)

46. 8-methyl-decanoyl-ACPmalonyl-[acyl-carrier-protein] C-acyltransferase (decarboxylating) (3OAS8M10), EC 2.3.1.41
   8-methyl-decanoyl-ACP + H+ + Malonyl-[acyl-carrier protein] -> 10-methyl-3-oxo-dodecanoyl-ACP + acyl carrier protein + CO2  (cytosol)
   Genes: g.1522.peg.1361 and g.1522.peg.869

47. 10-methyl-3-oxo-dodecanoyl-ACPNADP+ oxidoreductase (3OAR10M12), EC 1.1.1.100
   10-methyl-3-oxo-dodecanoyl-ACP + H+ + NADPH <-> 10-methyl-3-hydroxy-dodecanoyl-ACP + NADP+  (cytosol)
   Genes: g.1522.peg.1369 or g.1522.peg.1064 or g.1522.peg.1056

48. 10-methyl-3-hydroxy-dodecanoyl-ACP hydro-lyase (3HAD10M12), EC 4.2.1.59
   10-methyl-3-hydroxy-dodecanoyl-ACP -> 10-methyl-trans-dodec-2-enoyl-ACP + H2O  (cytosol)
   Genes: g.1522.peg.927

49. 10-methyl-trans-dodec-2-enoyl-ACPNAD+ oxidoreductase (A-specific) (EAR10M12x), EC 1.3.1.9
   10-methyl-trans-dodec-2-enoyl-ACP + H+ + NADH -> 10-methyl-dodecanoyl-ACP + NAD+  (cytosol)

50. 10-methyl-dodecanoyl-ACPmalonyl-[acyl-carrier-protein] C-acyltransferase (decarboxylating) (3OAS10M12), EC 2.3.1.41
   10-methyl-dodecanoyl-ACP + H+ + Malonyl-[acyl-carrier protein] -> 12-methyl-3-oxo-tetra-decanoyl-ACP + acyl carrier protein + CO2  (cytosol)
   Genes: g.1522.peg.1361 and g.1522.peg.869

51. 12-methyl-3-oxo-tetra-decanoyl-ACPNADP+ oxidoreductase (3OAR12M14), EC 1.1.1.100
   12-methyl-3-oxo-tetra-decanoyl-ACP + H+ + NADPH <-> 12-methyl-3-hydroxy-tetra-decanoyl-ACP + NADP+  (cytosol)
   Genes: g.1522.peg.1369 or g.1522.peg.1064 or g.1522.peg.1056

52. 12-methyl-3-hydroxy-tetra-decanoyl-ACP hydro-lyase (3HAD12M14), EC 4.2.1.59
   12-methyl-3-hydroxy-tetra-decanoyl-ACP -> 12-methyl-trans-tetra-dec-2-enoyl-ACP + H2O  (cytosol)
   Genes: g.1522.peg.927

53. 12-methyl-trans-tetra-dec-2-enoyl-ACPNAD+ oxidoreductase (A-specific) (EAR12M14x), EC 1.3.1.9
   12-methyl-trans-tetra-dec-2-enoyl-ACP + H+ + NADH -> 12-methyl-tetra-decanoyl-ACP + NAD+  (cytosol)

54. 12-methyl-tetra-decanoyl-ACPmalonyl-[acyl-carrier-protein] C-acyltransferase (decarboxylating) (3OAS12M14), EC 2.3.1.41
   12-methyl-tetra-decanoyl-ACP + H+ + Malonyl-[acyl-carrier protein] -> 14-methyl-3-oxo-hexa-decanoyl-ACP + acyl carrier protein + CO2  (cytosol)
   Genes: g.1522.peg.1361 and g.1522.peg.869

55. 14-methyl-3-oxo-hexa-decanoyl-ACPNADP+ oxidoreductase (3OAR14M16), EC 1.1.1.100
   14-methyl-3-oxo-hexa-decanoyl-ACP + H+ + NADPH <-> 14-methyl-3-hydroxy-hexa-decanoyl-ACP + NADP+  (cytosol)
   Genes: g.1522.peg.1369 or g.1522.peg.1064 or g.1522.peg.1056

56. 14-methyl-3-hydroxy-hexa-decanoyl-ACP hydro-lyase (3HAD14M16), EC 4.2.1.59
   14-methyl-3-hydroxy-hexa-decanoyl-ACP -> 14-methyl-trans-hexa-dec-2-enoyl-ACP + H2O  (cytosol)
   Genes: g.1522.peg.927

57. 14-methyl-trans-hexa-dec-2-enoyl-ACPNAD+ oxidoreductase (A-specific) (EAR14M16x), EC 1.3.1.9
   14-methyl-trans-hexa-dec-2-enoyl-ACP + H+ + NADH -> 14-methyl-hexa-decanoyl-ACP + NAD+  (cytosol)

58. 4-methyl-pentanoyl-ACPmalonyl-[acyl-carrier-protein] C-acyltransferase (decarboxylating) (3OAS4M5), EC 2.3.1.41
   4-methyl-pentanoyl-ACP + H+ + Malonyl-[acyl-carrier protein] -> 6-methyl-3-oxo-heptanoyl-ACP + acyl carrier protein + CO2  (cytosol)
   Genes: g.1522.peg.1361 and g.1522.peg.869

59. 6-methyl-3-oxo-heptanoyl-ACPNADP+ oxidoreductase (3OAR6M7), EC 1.1.1.100
   6-methyl-3-oxo-heptanoyl-ACP + H+ + NADPH <-> 6-methyl-3-hydroxy-heptanoyl-ACP + NADP+  (cytosol)
   Genes: g.1522.peg.1369 or g.1522.peg.1064 or g.1522.peg.1056

60. 6-methyl-3-hydroxy-heptanoyl-ACP hydro-lyase (3HAD6M7), EC 4.2.1.59
   6-methyl-3-hydroxy-heptanoyl-ACP -> 6-methyl-trans-hept-2-enoyl-ACP + H2O  (cytosol)
   Genes: g.1522.peg.927

61. 6-methyl-heptanoyl-ACPmalonyl-[acyl-carrier-protein] C-acyltransferase (decarboxylating) (3OAS6M7), EC 2.3.1.41
   6-methyl-heptanoyl-ACP + H+ + Malonyl-[acyl-carrier protein] -> 8-methyl-3-oxo-nonanoyl-ACP + acyl carrier protein + CO2  (cytosol)
   Genes: g.1522.peg.1361 and g.1522.peg.869

62. 8-methyl-3-oxo-nonanoyl-ACPNADP+ oxidoreductase (3OAR8M9), EC 1.1.1.100
   8-methyl-3-oxo-nonanoyl-ACP + H+ + NADPH <-> 8-methyl-3-hydroxy-nonanoyl-ACP + NADP+  (cytosol)
   Genes: g.1522.peg.1369 or g.1522.peg.1064 or g.1522.peg.1056

63. 8-methyl-3-hydroxy-nonanoyl-ACP hydro-lyase (3HAD8M9), EC 4.2.1.59
   8-methyl-3-hydroxy-nonanoyl-ACP -> 8-methyl-trans-non-2-enoyl-ACP + H2O  (cytosol)
   Genes: g.1522.peg.927

64. 8-methyl-nonanoyl-ACPmalonyl-[acyl-carrier-protein] C-acyltransferase (decarboxylating) (3OAS8M9), EC 2.3.1.41
   8-methyl-nonanoyl-ACP + H+ + Malonyl-[acyl-carrier protein] -> 10-methyl-3-oxo-undecanoyl-ACP + acyl carrier protein + CO2  (cytosol)
   Genes: g.1522.peg.1361 and g.1522.peg.869

65. 10-methyl-3-oxo-undecanoyl-ACPNADP+ oxidoreductase (3OAR10M11), EC 1.1.1.100
   10-methyl-3-oxo-undecanoyl-ACP + H+ + NADPH <-> 10-methyl-3-hydroxy-undecanoyl-ACP + NADP+  (cytosol)
   Genes: g.1522.peg.1369 or g.1522.peg.1064 or g.1522.peg.1056

66. 10-methyl-3-hydroxy-undecanoyl-ACP hydro-lyase (3HAD10M11), EC 4.2.1.59
   10-methyl-3-hydroxy-undecanoyl-ACP -> 10-methyl-trans-undec-2-enoyl-ACP + H2O  (cytosol)
   Genes: g.1522.peg.927

67. fatty-acid--CoA ligase (ANTEISO15) (FACOALAI15), EC 6.2.1.3
   ATP + CoA + Fatty acid (Anteiso-C15:0) <-> fa4coa,Anteiso-C15:0 CoA Anteisopentadecanoyl-CoA + AMP + Diphosphate  (cytosol)
   Genes: g.1522.peg.1349 or g.1522.peg.2133 or g.1522.peg.1395

68. fatty-acid--CoA ligase (ANTEISO17) (FACOALAI17), EC 6.2.1.3
   ATP + CoA + Fatty acid (Anteiso-C17:0) <-> fa12coa,Anteiso-C17:0 CoA Anteisoheptadecanoyl-CoA + AMP + Diphosphate  (cytosol)
   Genes: g.1522.peg.1349 or g.1522.peg.2133 or g.1522.peg.1395

69. fatty-acid--CoA ligase (ISO14) (FACOALI14), EC 6.2.1.3
   ATP + CoA + Fatty acid (Iso-C14:0) <-> AMP + fa1coa,Iso-C14:0 CoA Isotetradecanoyl-CoA + Diphosphate  (cytosol)
   Genes: g.1522.peg.1349 or g.1522.peg.2133 or g.1522.peg.1395

70. fatty-acid--CoA ligase (ISO15) (FACOALI15), EC 6.2.1.3
   ATP + CoA + Fatty acid (Iso-C15:0) <-> AMP + fa3coa,Iso-C15:0 CoA Isopentadecanoyl-CoA + Diphosphate  (cytosol)
   Genes: g.1522.peg.1349 or g.1522.peg.2133 or g.1522.peg.1395

71. fatty-acid--CoA ligase (ISO16) (FACOALI16), EC 6.2.1.3
   ATP + CoA + Fatty acid (iso-C16:0) <-> AMP + fa6coa,Iso-C16:0 CoA Isohexadecanoyl-CoA + Diphosphate  (cytosol)
   Genes: g.1522.peg.1349 or g.1522.peg.2133 or g.1522.peg.1395

72. fatty-acid--CoA ligase (ISO17) (FACOALI17), EC 6.2.1.3
   ATP + CoA + Fatty acid (Iso-C17:0) <-> AMP + fa11coa, Iso-C17:0 CoA Isoheptadecanoyl-CoA + Diphosphate  (cytosol)
   Genes: g.1522.peg.1349 or g.1522.peg.2133 or g.1522.peg.1395

73. b-ketoacyl synthetase (n-C18:1), reversed (KAS17rev), EC 2.3.1.41
   8 CO2 + 9 CoA + 7 H2O + 15 NADP+ + octadecenoate (n-C18:1) -> Acetyl-CoA + 22 H+ + 8 Malonyl-CoA + 15 NADPH  (cytosol)

74. 3-hydroxy-palmetoyl-ACP synthesis (KAS_HP), EC 2.3.1.41
   2 H+ + Malonyl-[acyl-carrier protein] + Myristoyl-ACP (n-C14:0ACP) + NADPH -> R-3-hydroxypalmitoyl-[acyl-carrier protein] + acyl carrier protein + CO2 + NADP+  (cytosol)